# Cardiolipin Biosynthesis CL(12:0/17:0/19:0/23:0) (SMP0265321)

Organism: Mus musculus
Category: Metabolite Pathway / Metabolic

## Description
Cardiolipin (CL) is an important component of the inner mitochondrial membrane where it constitutes about 20% of the total lipid composition. It is essential for the optimal function of numerous enzymes that are involved in mitochondrial energy metabolism (Wikipedia). Cardiolipin biosynthesis occurs mainly in the mitochondria, but there also exists an alternative synthesis route for CDP-diacylglycerol that takes place in the endoplasmic reticulum. This second route may supplement this pathway. All membrane-localized enzymes are coloured dark green in the image. First, dihydroxyacetone phosphate (or glycerone phosphate) from glycolysis is used by the cytosolic enzyme glycerol-3-phosphate dehydrogenase [NAD(+)] to synthesize sn-glycerol 3-phosphate. Second, the mitochondrial outer membrane enzyme glycerol-3-phosphate acyltransferase esterifies an acyl-group to the sn-1 position of sn-glycerol 3-phosphate to form 1-acyl-sn-glycerol 3-phosphate (lysophosphatidic acid or LPA). Third, the enzyme 1-acyl-sn-glycerol-3-phosphate acyltransferase converts LPA into phosphatidic acid (PA or 1,2-diacyl-sn-glycerol 3-phosphate) by esterifying an acyl-group to the sn-2 position of the glycerol backbone. PA is then transferred to the inner mitochondrial membrane to continue cardiolipin synthesis. Fourth, magnesium-dependent phosphatidate cytidylyltransferase catalyzes the conversion of PA into CDP-diacylglycerol. Fifth, CDP-diacylglycerol--glycerol-3-phosphate 3-phosphatidyltransferase synthesizes phosphatidylglycerophosphate (PGP). Sixth, phosphatidylglycerophosphatase and protein-tyrosine phosphatase dephosphorylates PGP to form phosphatidylglycerol (PG). Last, cardiolipin synthase catalyzes the synthesis of cardiolipin by transferring a phosphatidyl group from a second CDP-diacylglycerol to PG. It requires a divalent metal cation cofactor.

## References
PMID 3027100, PMID 3755721, PMID 3015943, PMID 1721057, PMID 16682971, PMID 16141072